A KEGG organism pathway
Organism: Rhodococcus pyridinivorans TG9 (Prokaryotes > Bacteria > Actinomycetota > Rhodococcus)
Projected from a reference pathway through KEGG orthologs, so not all of it need apply to this organism.

Reactions:
UDP-N-acetyl-alpha-D-glucosamine => UDP-N-acetyl-3-(1-carboxyvinyl)-D-glucosamine. Phosphoenolpyruvate + UDP-N-acetyl-alpha-D-glucosamine <=> UDP-N-acetyl-3-(1-carboxyvinyl)-D-glucosamine + Orthophosphate (R00660, EC 2.5.1.7). Catalysed by UDP-N-acetylglucosamine 1-carboxyvinyltransferase: murA (CEJ39_10595).
UDP-N-acetyl-3-(1-carboxyvinyl)-D-glucosamine => UDP-N-acetylmuramate. UDP-N-acetylmuramate + NAD+ <=> UDP-N-acetyl-3-(1-carboxyvinyl)-D-glucosamine + NADH + H+ (R03191, EC 1.3.1.98). Catalysed by UDP-N-acetylmuramate dehydrogenase: CEJ39_20395.
UDP-N-acetylmuramate => UDP-N-acetylmuramoyl-L-alanine. ATP + UDP-N-acetylmuramate + L-Alanine <=> ADP + Orthophosphate + UDP-N-acetylmuramoyl-L-alanine (R03193, EC 6.3.2.8). Catalysed by UDP-N-acetylmuramate--alanine ligase: CEJ39_16395.
UDP-N-acetylmuramoyl-L-alanine => UDP-N-acetylmuramoyl-L-alanyl-D-glutamate. ATP + UDP-N-acetylmuramoyl-L-alanine + D-Glutamate <=> ADP + Orthophosphate + UDP-N-acetylmuramoyl-L-alanyl-D-glutamate (R02783, EC 6.3.2.9). Catalysed by UDP-N-acetylmuramoylalanine--D-glutamate ligase: CEJ39_16410.
UDP-N-acetylmuramoyl-L-alanyl-gamma-D-glutamyl-L-lysine + D-Alanyl-D-alanine => UDPMurNAc(oyl-L-Ala-D-gamma-Glu-L-Lys-D-Ala-D-Ala). ATP + UDP-N-acetylmuramoyl-L-alanyl-gamma-D-glutamyl-L-lysine + D-Alanyl-D-alanine <=> ADP + Orthophosphate + UDPMurNAc(oyl-L-Ala-D-gamma-Glu-L-Lys-D-Ala-D-Ala) (R04573, EC 6.3.2.10). Catalysed by UDP-N-acetylmuramoyl-tripeptide--D-alanyl-D-alanine ligase: CEJ39_16420.
UDPMurNAc(oyl-L-Ala-D-gamma-Glu-L-Lys-D-Ala-D-Ala) + di-trans,poly-cis-Undecaprenyl phosphate => MurAc(oyl-L-Ala-D-gamma-Glu-L-Lys-D-Ala-D-Ala)-diphospho-undecaprenol. UDPMurNAc(oyl-L-Ala-D-gamma-Glu-L-Lys-D-Ala-D-Ala) + di-trans,poly-cis-Undecaprenyl phosphate <=> UMP + MurAc(oyl-L-Ala-D-gamma-Glu-L-Lys-D-Ala-D-Ala)-diphospho-undecaprenol (R05629, EC 2.7.8.13). Catalysed by phospho-N-acetylmuramoyl-pentapeptide-transferase: CEJ39_16415.
MurAc(oyl-L-Ala-D-gamma-Glu-L-Lys-D-Ala-D-Ala)-diphospho-undecaprenol => Undecaprenyl-diphospho-N-acetylmuramoyl-(N-acetylglucosamine)-L-alanyl-gamma-D-glutamyl-L-lysyl-D-alanyl-D-alanine. MurAc(oyl-L-Ala-D-gamma-Glu-L-Lys-D-Ala-D-Ala)-diphospho-undecaprenol + UDP-N-acetyl-alpha-D-glucosamine <=> Undecaprenyl-diphospho-N-acetylmuramoyl-(N-acetylglucosamine)-L-alanyl-gamma-D-glutamyl-L-lysyl-D-alanyl-D-alanine + UDP (R05662, EC 2.4.1.227). Catalysed by UDP-N-acetylglucosamine--N-acetylmuramyl-(pentapeptide) pyrophosphoryl-undecaprenol N-acetylglucosamine transferase: murG (CEJ39_16400), CEJ39_21175.
Undecaprenyl-diphospho-N-acetylmuramoyl-(N-acetylglucosamine)-L-alanyl-gamma-D-glutamyl-L-lysyl-D-alanyl-D-alanine => Undecaprenyl-diphospho-N-acetylmuramoyl-(N-acetylglucosamine)-L-alanyl-D-isoglutaminyl-L-lysyl-D-alanyl-D-alanine. ATP + Undecaprenyl-diphospho-N-acetylmuramoyl-(N-acetylglucosamine)-L-alanyl-gamma-D-glutamyl-L-lysyl-D-alanyl-D-alanine + Ammonia <=> ADP + Orthophosphate + Undecaprenyl-diphospho-N-acetylmuramoyl-(N-acetylglucosamine)-L-alanyl-D-isoglutaminyl-L-lysyl-D-alanyl-D-alanine (R05030, EC 6.3.5.13). Catalysed by lipid II isoglutaminyl synthase (glutamine-hydrolysing): CEJ39_04640.
UDP-N-acetylmuramoyl-L-alanyl-D-glutamate => UDP-N-acetylmuramoyl-L-alanyl-gamma-D-glutamyl-meso-2,6-diaminopimelate. ATP + UDP-N-acetylmuramoyl-L-alanyl-D-glutamate + meso-2,6-Diaminoheptanedioate <=> ADP + Orthophosphate + UDP-N-acetylmuramoyl-L-alanyl-gamma-D-glutamyl-meso-2,6-diaminopimelate (R02788, EC 6.3.2.13). Catalysed by UDP-N-acetylmuramoyl-L-alanyl-D-glutamate--2,6-diaminopimelate ligase: CEJ39_13760, CEJ39_16425.
UDP-N-acetylmuramoyl-L-alanyl-gamma-D-glutamyl-meso-2,6-diaminopimelate + D-Alanyl-D-alanine => UDP-N-acetylmuramoyl-L-alanyl-D-glutamyl-6-carboxy-L-lysyl-D-alanyl-D-alanine. ATP + UDP-N-acetylmuramoyl-L-alanyl-gamma-D-glutamyl-meso-2,6-diaminopimelate + D-Alanyl-D-alanine <=> ADP + Orthophosphate + UDP-N-acetylmuramoyl-L-alanyl-D-glutamyl-6-carboxy-L-lysyl-D-alanyl-D-alanine (R04617, EC 6.3.2.10). Catalysed by UDP-N-acetylmuramoyl-tripeptide--D-alanyl-D-alanine ligase: CEJ39_16420.
UDP-N-acetylmuramoyl-L-alanyl-D-glutamyl-6-carboxy-L-lysyl-D-alanyl-D-alanine + di-trans,poly-cis-Undecaprenyl phosphate => Undecaprenyl-diphospho-N-acetylmuramoyl-L-alanyl-D-glutamyl-meso-2,6-diaminopimeloyl-D-alanyl-D-alanine. UDP-N-acetylmuramoyl-L-alanyl-D-glutamyl-6-carboxy-L-lysyl-D-alanyl-D-alanine + di-trans,poly-cis-Undecaprenyl phosphate <=> UMP + Undecaprenyl-diphospho-N-acetylmuramoyl-L-alanyl-D-glutamyl-meso-2,6-diaminopimeloyl-D-alanyl-D-alanine (R05630, EC 2.7.8.13). Catalysed by phospho-N-acetylmuramoyl-pentapeptide-transferase: CEJ39_16415.
Undecaprenyl-diphospho-N-acetylmuramoyl-L-alanyl-D-glutamyl-meso-2,6-diaminopimeloyl-D-alanyl-D-alanine => Undecaprenyl-diphospho-N-acetylmuramoyl-(N-acetylglucosamine)-L-alanyl-D-glutamyl-meso-2,6-diaminopimeloyl-D-alanyl-D-alanine. Undecaprenyl-diphospho-N-acetylmuramoyl-L-alanyl-D-glutamyl-meso-2,6-diaminopimeloyl-D-alanyl-D-alanine + UDP-N-acetyl-alpha-D-glucosamine <=> Undecaprenyl-diphospho-N-acetylmuramoyl-(N-acetylglucosamine)-L-alanyl-D-glutamyl-meso-2,6-diaminopimeloyl-D-alanyl-D-alanine + UDP (R05032, EC 2.4.1.227). Catalysed by UDP-N-acetylglucosamine--N-acetylmuramyl-(pentapeptide) pyrophosphoryl-undecaprenol N-acetylglucosamine transferase: murG, CEJ39_21175.
UDP-N-acetyl-3-(1-carboxyvinyl)-D-glucosamine => UDP-N-acetylmuramate. UDP-N-acetylmuramate + NADP+ <=> UDP-N-acetyl-3-(1-carboxyvinyl)-D-glucosamine + NADPH + H+ (R03192, EC 1.3.1.98). Catalysed by UDP-N-acetylmuramate dehydrogenase: CEJ39_20395.
D-Alanine <=> D-Alanyl-D-alanine. ATP + 2 D-Alanine <=> ADP + Orthophosphate + D-Alanyl-D-alanine (R01150, EC 6.3.2.4). Catalysed by D-alanine-D-alanine ligase: CEJ39_17540.
trans,trans-Farnesyl diphosphate => di-trans,poly-cis-Undecaprenyl diphosphate. trans,trans-Farnesyl diphosphate + 8 Isopentenyl diphosphate <=> di-trans,poly-cis-Undecaprenyl diphosphate + 8 Diphosphate (R06447, EC 2.5.1.31). Catalysed by undecaprenyl diphosphate synthase: CEJ39_17305.
di-trans,poly-cis-Undecaprenyl diphosphate => di-trans,poly-cis-Undecaprenyl phosphate. di-trans,poly-cis-Undecaprenyl diphosphate + H2O <=> di-trans,poly-cis-Undecaprenyl phosphate + Orthophosphate (R05627, EC 3.6.1.27). Catalysed by undecaprenyl-diphosphatase: CEJ39_13640.

Other genes on the map:
CEJ39_16430: cell division protein FtsI [K03587; EC 3.4.16.4]
CEJ39_03125: penicillin-binding protein [K05364]
dacB (CEJ39_05030): D-alanyl-D-alanine carboxypeptidase/D-alanyl-D-alanine-endopeptidase [K07259; EC 3.4.16.4, 3.4.21.-]

The pathway described above: Peptidoglycan biosynthesis - Rhodococcus pyridinivorans TG9
KEGG pathway rby00550
Class: Metabolism > Glycan biosynthesis and metabolism
